Citric acid cycle in Burkholderia cenocepacia AU 1054
Subsystem of AGORA2 Burkholderia cenocepacia AU 1054, a genome-scale metabolic model of Burkholderia cenocepacia AU 1054, version 2.01. It holds 25 reactions and 33 genes.

1. succinate dehyrdogenase, EC 1.3.99.1
   Flavin adenine dinucleotide reduced + Ubiquinone-8 <-> Flavin adenine dinucleotide oxidized + Ubiquinol-8  (cytosol)
   Genes: ((WP_006479353.1 or BCEN_RS21990) and (BCEN_RS06530 or BCEN_RS21985)) or BCEN_RS22000 or BCEN_RS21995

2. 3-Carboxy-1-hydroxypropyl-ThPP:lipoamide, EC 1.2.4.2
   3-Carboxy-1-hydroxypropyl-ThPP + lipoamide <-> S-Succinyldihydrolipoamide + Thiamine diphosphate  (cytosol)
   Genes: 331271.8.1051_11.peg or 331271.8.1052_12.peg or 331271.8.1053_13.peg

3. 2-oxoglutarate dehydrogenase, EC 1.2.4.2
   2-Oxoglutarate + proton + Thiamine diphosphate -> 3-Carboxy-1-hydroxypropyl-ThPP + Carbon dioxide  (cytosol)
   Genes: 331271.8.1051_11.peg or 331271.8.1052_12.peg or 331271.8.1053_13.peg

4. ATP-Citrate Lyase, EC 2.3.3.8, 4.1.3.6
   ATP + Citrate + Coenzyme A -> Acetyl-CoA + ADP + Oxaloacetate + hydrogenphosphate  (cytosol)
   Genes: BLS50_RS19205 [WP_011547808.1] or BCEN_RS20345

5. citrate synthase, EC 2.3.3.1, 2.3.3.16, 2.3.3.3
   Acetyl-CoA + Water + Oxaloacetate -> Citrate + Coenzyme A + proton  (cytosol)

6. aconitase (half-reaction A, Citrate hydro-lyase), EC 4.2.1.3
   Citrate <-> cis-Aconitate + Water  (cytosol)
   Genes: BCEN_RS18265 or ((BCEN_RS22030 or WP_011548110.1) and BCEN_RS22030)

7. aconitase (half-reaction B, Isocitrate hydro-lyase), EC 4.2.1.3
   cis-Aconitate + Water <-> Isocitrate  (cytosol)
   Genes: BCEN_RS18265 or ((WP_011548110.1 or BCEN_RS22030) and BCEN_RS22030)

8. Isocitrate Dehydrogenase (NADP), EC 1.1.1.42
   Isocitrate + Nicotinamide adenine dinucleotide phosphate -> 2-Oxoglutarate + Carbon dioxide + Nicotinamide adenine dinucleotide phosphate - reduced  (cytosol)
   Genes: 331271.8.1992_10.peg or 331271.8.1992_10.peg or 331271.8.1993_7.peg

9. Isocitrate lyase, EC 4.1.3.1
   Isocitrate -> glyoxylate + Succinate  (cytosol)
   Genes: 331271.8.4076_41.peg or 331271.8.6232_41.peg

10. succinate dehydrogenase
   Flavin adenine dinucleotide oxidized + Succinate -> Flavin adenine dinucleotide reduced + Fumarate  (cytosol)

11. fumarate reductase, EC 1.3.99.1
   Fumarate + Menaquinol 8 -> Menaquinone 8 + Succinate  (cytosol)
   Genes: 331271.8.4618_23.peg or 331271.8.4619_22.peg

12. Malate dehydrogenase (menaquinone 8 as acceptor), EC 1.1.5.4
   L-malate + Menaquinone 8 -> Menaquinol 8 + Oxaloacetate  (cytosol)
   Genes: 331271.8.5179_40.peg

13. Malate Dehydrogenase, EC 1.1.1.299, 1.1.1.37
   L-malate + Nicotinamide adenine dinucleotide <-> proton + Nicotinamide adenine dinucleotide - reduced + Oxaloacetate  (cytosol)
   Genes: 331271.8.3586_38.peg or 331271.8.4623_38.peg

14. ITP oxaloacetate carboxy lyase adding ITP phosphoenolpyruvate forming, irreversible
   ITP(3-) + Oxaloacetate -> Carbon dioxide + IDP(3-) + Phosphoenolpyruvate  (cytosol)
   Genes: BCEN_RS09470

15. Oxaloacetate synthase, reversible, EC 2.3.3.1, 2.3.3.3, 4.1.3.7
   Citrate + Coenzyme A + proton <-> Acetyl-CoA + Water + Oxaloacetate  (cytosol)
   Genes: 331271.8.4616.peg

16. succinate dehydrogenase (irreversible) (menaquinone8)
   Menaquinone 8 + Succinate -> Fumarate + Menaquinol 8  (cytosol)
   Genes: 331271.8.4620_33.peg or 331271.8.4621_29.peg

17. fumarate reductase, EC 1.3.99.1
   2-Demethylmenaquinol 8 + Fumarate -> 2-Demethylmenaquinone 8 + Succinate  (cytosol)
   Genes: 331271.8.4618_23.peg or 331271.8.4619_22.peg

18. succinate dehydrogenase (irreversible), EC 1.3.5.2
   Ubiquinone-8 + Succinate -> Fumarate + Ubiquinol-8  (cytosol)
   Genes: 331271.8.4620_33.peg or 331271.8.4621_29.peg

19. fumarate reductase, EC 1.3.99.1
   Fumarate + Ubiquinol-8 -> Ubiquinone-8 + Succinate  (cytosol)

20. succinyl-CoA synthetase (ADP-forming), EC 6.2.1.5
   ATP + Coenzyme A + Succinate <-> ADP + hydrogenphosphate + Succinyl-CoA  (cytosol)
   Genes: 331271.8.2124_20.peg or 331271.8.2125_21.peg

21. succinyl-CoA:enzyme N6-(dihydrolipoyl)lysine S-succinyltransferase, irreversible
   dihydrolipoamide + Succinyl-CoA -> S-Succinyldihydrolipoamide + Coenzyme A  (cytosol)
   Genes: 331271.8.1051_11.peg or 331271.8.1052_12.peg or 331271.8.1053_13.peg

22. Fumarase, EC 4.2.1.2
   Fumarate + Water <-> L-malate  (cytosol)
   Genes: 331271.8.6080_34.peg or 331271.8.625_36.peg

23. (S)-Malate:FAD oxidoreductase, irreversible
   Flavin adenine dinucleotide oxidized + L-malate -> Flavin adenine dinucleotide reduced + Oxaloacetate  (cytosol)
   Genes: BCEN_RS24685 or WP_041489437.1

24. Malate dehydrogenase (ubiquinone 8 as acceptor), EC 1.1.5.4
   L-malate + Ubiquinone-8 -> Oxaloacetate + Ubiquinol-8  (cytosol)
   Genes: 331271.8.5179_40.peg

25. Citrate Lyase, EC 4.1.3.6
   Citrate -> Acetate + Oxaloacetate  (cytosol)

Genes: 331271.8.1051_11.peg, 331271.8.1052_12.peg, 331271.8.1053_13.peg, BLS50_RS19205, BCEN_RS20345, BCEN_RS18265, BCEN_RS22030, WP_011548110.1, 331271.8.4618_23.peg, 331271.8.4619_22.peg, 331271.8.6080_34.peg, 331271.8.625_36.peg, 331271.8.1992_10.peg, 331271.8.1993_7.peg, 331271.8.4076_41.peg, 331271.8.6232_41.peg, BCEN_RS24685, WP_041489437.1, 331271.8.3586_38.peg, 331271.8.4623_38.peg, 331271.8.5179_40.peg, BCEN_RS09470, 331271.8.4616.peg, WP_006479353.1, BCEN_RS21990, BCEN_RS06530, BCEN_RS21985, BCEN_RS22000, BCEN_RS21995, 331271.8.4620_33.peg, 331271.8.4621_29.peg, 331271.8.2124_20.peg, 331271.8.2125_21.peg